EMBL GEMs Arthrobacter crystallopoietes DSM 20117: Histidine metabolism
Organism: Arthrobacter crystallopoietes DSM 20117
16 reactions and 19 genes.
The model file names no subsystems; reactions are grouped by the subsystem or pathway that their identifiers have in BiGG, VMH, KEGG or MetaCyc, so a group may be only a fragment of its pathway.

- Allantoate + H2O <-> (-)-Ureidoglycolate + Urea in the cytosol. Allantoate amidinohydrolase  reversible (EC 3.5.3.4), encoded by WP_074702780.1.
- ATP + Alpha-D-Ribose 5-phosphate <-> AMP + H+ + 5-Phospho-alpha-D-ribose 1-diphosphate in the cytosol. Phosphoribosylpyrophosphate synthetase (EC 2.7.6.1), encoded by WP_074699172.1 or WP_074703622.1.
- ATP + 5-Phospho-alpha-D-ribose 1-diphosphate -> Diphosphate + 1-(5-Phosphoribosyl)-ATP in the cytosol. ATP phosphoribosyltransferase (EC 2.4.2.17), encoded by WP_074702517.1.
- H2O + 1-(5-Phosphoribosyl)-ATP -> H+ + Diphosphate + 1-(5-Phosphoribosyl)-AMP in the cytosol. Phosphoribosyl-ATP pyrophosphatase (EC 3.6.1.31), encoded by WP_074702518.1.
- H2O + 1-(5-Phosphoribosyl)-AMP -> 1-(5-Phosphoribosyl)-5-[(5-phosphoribosylamino)methylideneamino]imidazole-4-carboxamide in the cytosol. Phosphoribosyl-AMP cyclohydrolase (EC 3.5.4.19), encoded by WP_074702514.1.
- 1-(5-Phosphoribosyl)-5-[(5-phosphoribosylamino)methylideneamino]imidazole-4-carboxamide <-> 5-[(5-phospho-1-deoxyribulos-1-ylamino)methylideneamino]-1-(5-phosphoribosyl)imidazole-4-carboxamide in the cytosol. 1-(5-phosphoribosyl)-5-[(5-phosphoribosylamino)methylideneamino)imidazole-4-carboxamide isomerase (EC 5.3.1.16), encoded by WP_074702682.1.
- L-Glutamine + 5-[(5-phospho-1-deoxyribulos-1-ylamino)methylideneamino]-1-(5-phosphoribosyl)imidazole-4-carboxamide -> 5-Amino-1-(5-Phospho-D-ribosyl)imidazole-4-carboxamide + D-erythro-1-(Imidazol-4-yl)glycerol 3-phosphate + L-Glutamate + H+ in the cytosol. Imidazole-glycerol-3-phosphate synthase (EC 4.1.3.-), encoded by WP_074702516.1.
- D-erythro-1-(Imidazol-4-yl)glycerol 3-phosphate -> H2O + 3-(Imidazol-4-yl)-2-oxopropyl phosphate in the cytosol. Imidazoleglycerol-phosphate dehydratase (EC 4.2.1.19), encoded by WP_074702684.1.
- L-Glutamate + 3-(Imidazol-4-yl)-2-oxopropyl phosphate -> 2-Oxoglutarate + L-Histidinol phosphate in the cytosol. Histidinol-phosphate transaminase (EC 2.6.1.9), encoded by WP_074702685.1 or WP_083339718.1.
- H2O + L-Histidinol phosphate -> L-Histidinol + Phosphate in the cytosol. Histidinol-phosphatase (EC 3.1.3.15), encoded by WP_074700260.1 or WP_074700976.1.
- H2O + L-Histidinol + 2 NAD+ -> 3 H+ + L-Histidine + 2 NADH in the cytosol. Histidinol dehydrogenase (EC 1.1.1.23), encoded by WP_083340020.1.
- L-Histidine -> Ammonium + Urocanate in the cytosol. Histidase r (EC 4.3.1.3), encoded by WP_074702784.1.
- H2O + Urocanate -> 4-Imidazolone-5-propanoate in the cytosol. Urocanase (EC 4.2.1.49), encoded by WP_074702781.1.
- H2O + 4-Imidazolone-5-propanoate -> H+ + N-Formimidoyl-L-glutamate in the cytosol. Imidazolonepropionase (EC 3.5.2.7), encoded by WP_074702778.1 or WP_083339898.1.
- 2 H+ + H2O + N-Formimidoyl-L-glutamate -> Ammonia + N-Formyl-L-glutamate in the cytosol. FORGLUIH (EC 3.5.3.13), encoded by WP_083340026.1.
- H2O + N-Formyl-L-glutamate -> Formate + L-Glutamate + 2 H+ in the cytosol. N-Formyl-L-glutamate amidohydrolase (EC 3.5.1.68), no gene assigned.